Transport reactions in an organism that the file does not name (part 22 of 34)
Subsystem of ecMouseGEM (ecModels, model), a genome-scale metabolic model of an organism that the file does not name. It holds 8332 reactions and 580 genes.

- H+ [extracellular] + uridine [extracellular] → H+ [cytosol] + uridine [cytosol]. Uridine Transport in via Proton Symport Reversible, encoded by Slc28a3.
- uridine [extracellular] → uridine [cytosol]. (reversible), encoded by Slc29a1 or Slc29a2.
- deoxyadenosine [extracellular] + Na+ [extracellular] → deoxyadenosine [cytosol] + Na+ [cytosol]. MA-R05039, encoded by Slc28a1.
- deoxyadenosine [cytosol] → deoxyadenosine [extracellular]. MA-R06367, encoded by Slc29a1 or Slc29a2.
- deoxyadenosine [extracellular] + 2 Na+ [extracellular] → deoxyadenosine [cytosol] + 2 Na+ [cytosol]. MA-R06363, encoded by Slc28a3.
- deoxyadenosine [extracellular] → deoxyadenosine [cytosol]. (reversible), encoded by Slc29a1 or Slc29a2.
- deoxycytidine [extracellular] + Na+ [extracellular] → deoxycytidine [cytosol] + Na+ [cytosol]. MA-R05040, encoded by Slc28a1.
- deoxycytidine [cytosol] → deoxycytidine [extracellular]. MA-R06368, encoded by Slc29a1 or Slc29a2.
- deoxycytidine [extracellular] + 2 Na+ [extracellular] → deoxycytidine [cytosol] + 2 Na+ [cytosol]. MA-R06364, encoded by Slc28a3.
- deoxycytidine [cytosol] → deoxycytidine [mitochondria]. MA-R08475, encoded by Slc29a1 or Slc29a2.
- deoxycytidine [mitochondria] → deoxycytidine [cytosol]. (reversible), encoded by Slc29a1 or Slc29a2.
- deoxycytidine [cytosol] → deoxycytidine [nucleus]. MA-R08476, encoded by Slc29a1 or Slc29a2.
- deoxycytidine [nucleus] → deoxycytidine [cytosol]. (reversible), encoded by Slc29a1 or Slc29a2.
- deoxycytidine [extracellular] → deoxycytidine [cytosol]. (reversible), encoded by Slc29a1 or Slc29a2.
- deoxyguanosine [extracellular] + Na+ [extracellular] → deoxyguanosine [cytosol] + Na+ [cytosol]. MA-R05041, encoded by Slc28a2.
- deoxyguanosine [cytosol] → deoxyguanosine [extracellular]. MA-R06366, encoded by Slc29a1 or Slc29a2.
- deoxyguanosine [extracellular] + 2 Na+ [extracellular] → deoxyguanosine [cytosol] + 2 Na+ [cytosol]. MA-R06359, encoded by Slc28a3.
- deoxyguanosine [cytosol] → deoxyguanosine [mitochondria]. MA-R04997, encoded by Slc29a1 or Slc29a2.
- deoxyguanosine [extracellular] → deoxyguanosine [cytosol]. (reversible), encoded by Slc29a1 or Slc29a2.
- albumin [cytosol] → albumin [extracellular]. MA-R05198, no gene assigned.
- albumin [extracellular] → albumin [lysosome]. MA-R05197, no gene assigned.
- albumin [extracellular] → albumin [cytosol]. (reversible), no gene assigned.
- antichymotrypsin [cytosol] → antichymotrypsin [extracellular]. MA-R05200, no gene assigned.
- antichymotrypsin [extracellular] → antichymotrypsin [lysosome]. MA-R05199, no gene assigned.
- antichymotrypsin [extracellular] → antichymotrypsin [cytosol]. (reversible), no gene assigned.
- antitrypsin [cytosol] → antitrypsin [extracellular]. MA-R05202, no gene assigned.
- antitrypsin [extracellular] → antitrypsin [lysosome]. MA-R05201, no gene assigned.
- antitrypsin [extracellular] → antitrypsin [cytosol]. (reversible), no gene assigned.
- apoA1 [cytosol] → apoA1 [extracellular]. MA-R05206, no gene assigned.
- apoA1 [extracellular] → apoA1 [lysosome]. MA-R05204, no gene assigned.
- apoA1 [extracellular] → apoA1 [cytosol]. (reversible), no gene assigned.
- apoA1 [cytosol] → apoA1 [endoplasmic reticulum]. MA-R05205, no gene assigned.
- fibrinogen [cytosol] → fibrinogen [extracellular]. MA-R05213, no gene assigned.
- fibrinogen [extracellular] → fibrinogen [lysosome]. MA-R05212, no gene assigned.
- fibrinogen [extracellular] → fibrinogen [cytosol]. (reversible), no gene assigned.
- haptoglobin [cytosol] → haptoglobin [extracellular]. MA-R05215, no gene assigned.
- haptoglobin [extracellular] → haptoglobin [lysosome]. MA-R05214, no gene assigned.
- haptoglobin [extracellular] → haptoglobin [cytosol]. (reversible), no gene assigned.
- plasminogen [cytosol] → plasminogen [extracellular]. MA-R05216, no gene assigned.
- plasminogen [extracellular] → plasminogen [lysosome]. MA-R05217, no gene assigned.
- plasminogen [extracellular] → plasminogen [cytosol]. (reversible), no gene assigned.
- prothrombin [cytosol] → prothrombin [extracellular]. MA-R05219, no gene assigned.
- prothrombin [extracellular] → prothrombin [lysosome]. MA-R05218, no gene assigned.
- prothrombin [extracellular] → prothrombin [cytosol]. (reversible), no gene assigned.
- m00186c [cytosol] → m00186s [extracellular]. MA-R05221, no gene assigned.
- m00186s [extracellular] → m00186l [lysosome]. MA-R05220, no gene assigned.
- m00186s [extracellular] → m00186c [cytosol]. (reversible), no gene assigned.
- LPL [cytosol] → LPL [extracellular]. MA-R05231, no gene assigned.
- LPL [extracellular] → LPL [cytosol]. (reversible), no gene assigned.
- LPL [cytosol] → LPL [lysosome]. MA-R05230, no gene assigned.
- methanol [cytosol] → methanol [extracellular]. MA-R05296, no gene assigned.
- methanol [extracellular] → methanol [cytosol]. (reversible), no gene assigned.
- methanol [cytosol] → methanol [lysosome]. MA-R08753, no gene assigned.
- methanol [lysosome] → methanol [cytosol]. (reversible), no gene assigned.
- methanol [cytosol] → methanol [endoplasmic reticulum]. MA-R08921, no gene assigned.
- methanol [endoplasmic reticulum] → methanol [cytosol]. (reversible), no gene assigned.
- 2 Na+ [extracellular] + taurolithocholate [extracellular] → 2 Na+ [cytosol] + taurolithocholate [cytosol]. MA-R05435, encoded by Slc10a1 or Slc10a2.
- taurolithocholate [cytosol] → taurolithocholate [peroxisome]. Transprot of Taurolithocholate, Peroxisomal, no gene assigned.
- taurolithocholate [peroxisome] → taurolithocholate [cytosol]. Transprot of Taurolithocholate, Peroxisomal (reversible), no gene assigned.
- 2 Na+ [extracellular] + tauroursodeoxycholate [extracellular] → 2 Na+ [cytosol] + tauroursodeoxycholate [cytosol]. MA-R05437, encoded by Slc10a1 or Slc10a2.
- ATP [cytosol] + H2O [cytosol] + S-glutathionyl-2-4-dinitrobenzene [cytosol] → ADP [cytosol] + H+ [cytosol] + Pi [cytosol] + S-glutathionyl-2-4-dinitrobenzene [extracellular]. MA-R05444, encoded by Abcc5.
- ATP [cytosol] + H2O [cytosol] + S-glutathionyl-ethacrynic acid [cytosol] → ADP [cytosol] + H+ [cytosol] + Pi [cytosol] + S-glutathionyl-ethacrynic acid [extracellular]. MA-R05445, encoded by Abcc5.
- Fe2+ [extracellular] + H+ [extracellular] → Fe2+ [cytosol] + H+ [cytosol]. MA-R05987, encoded by Slc11a1 or Slc11a2 or Slc40a1.
- Fe2+ [cytosol] → Fe2+ [extracellular]. MA-R09197, encoded by Slc40a1.
- Fe2+ [cytosol] → Fe2+ [mitochondria]. MA-R05420, encoded by Gm16867 or Slc25a28.
- Fe2+ [cytosol] + H+ [inner mitochondria] → Fe2+ [mitochondria] + H+ [mitochondria]. Transport of Iron (Fe2+), Mitochondrial, no gene assigned.
- H+ [extracellular] + zinc [extracellular] → H+ [cytosol] + zinc [cytosol]. MA-R05989, encoded by Slc11a2 or Slc39a1 or Slc39a10 or Slc39a14 or Slc39a2 or Slc39a3 or Slc39a4 or Slc39a5 or Slc39a6 or Slc39a8 or Slc7a6.
- zinc [cytosol] → zinc [extracellular]. MA-R06370, encoded by Slc30a1.
- zinc [cytosol] → zinc [Golgi apparatus]. MA-R09199, encoded by Slc30a6 or Slc30a7.
- zinc [cytosol] → zinc [endoplasmic reticulum]. MA-R09200, encoded by Slc39a7.
- zinc [endoplasmic reticulum] → zinc [cytosol]. (reversible), encoded by Slc39a7.
- thyroxine [cytosol] → thyroxine [extracellular]. MA-R06055, encoded by Slc16a2 or Slco1b2 or Slco1c1 or Slco3a1 or Slco4a1.
- thyroxine [extracellular] → thyroxine [cytosol]. (reversible), encoded by Slc16a2 or Slco1b2 or Slco1c1 or Slco3a1 or Slco4a1.
- triiodothyronine [cytosol] → triiodothyronine [extracellular]. MA-R06056, encoded by Slc16a2.
- triiodothyronine [extracellular] → triiodothyronine [cytosol]. (reversible), encoded by Slc16a2.
- triiodothyronine [cytosol] → triiodothyronine [endoplasmic reticulum]. MA-R06797, no gene assigned.
- triiodothyronine [endoplasmic reticulum] → triiodothyronine [cytosol]. (reversible), no gene assigned.
- H+ [extracellular] + thiamin [extracellular] → H+ [cytosol] + thiamin [cytosol]. MA-R06059, encoded by Slc19a2 or Slc19a3.
- thiamin [cytosol] + H+ [inner mitochondria] → H+ [mitochondria] + thiamin [mitochondria]. Thiamine Transport in via Proton Symport, Mitochondrial (EC 2.3.1.21), no gene assigned.
- ATP [cytosol] + H2O [cytosol] + thiamin [cytosol] → ADP [cytosol] + H+ [cytosol] + Pi [cytosol] + thiamin [extracellular]. Transport of Thiamine, no gene assigned.
- thiamin [extracellular] → thiamin [cytosol]. Thiamine Transprot (Passive - Red Blood Cell), no gene assigned.
- thiamin [cytosol] → thiamin [extracellular]. Thiamine Transprot (Passive - Red Blood Cell) (reversible), no gene assigned.
- H+ [cytosol] + thiamin [extracellular] → H+ [extracellular] + thiamin [cytosol]. Thiamine Transport in via Proton Antiport, encoded by Slc19a2 or Slc19a3.
- H+ [extracellular] + thiamin [cytosol] → H+ [cytosol] + thiamin [extracellular]. Thiamine Transport in via Proton Antiport (reversible), encoded by Slc19a2 or Slc19a3.
- noradrenaline [cytosol] → noradrenaline [extracellular]. MA-R06241, encoded by Slc22a1 or Slc22a2 or Slc22a3 or Slc29a4.
- 2 Na+ [extracellular] + noradrenaline [extracellular] → 2 Na+ [cytosol] + noradrenaline [cytosol]. MA-R06242, encoded by Slc6a2 or Slc6a3.
- 2 ATP [cytosol] + 2 H2O [cytosol] + 3 noradrenaline [cytosol] → 2 ADP [cytosol] + 2 H+ [cytosol] + 3 noradrenaline [extracellular] + 2 Pi [cytosol]. MA-R07637, encoded by Slc18a1 or Slc18a2.
- Na+ [extracellular] + noradrenaline [extracellular] → Na+ [cytosol] + noradrenaline [cytosol]. MA-R09615, encoded by Slc6a2 or Slc6a3.
- ATP [cytosol] + H2O [cytosol] + noradrenaline [cytosol] → ADP [cytosol] + H+ [cytosol] + noradrenaline [extracellular] + Pi [cytosol]. Secretion of Noradrenaline  via Secretory Vesicle (ATP Driven) (EC 2.7.7.18), encoded by Slc18a1 or Slc18a2.
- noradrenaline [extracellular] → noradrenaline [cytosol]. (reversible), encoded by Slc22a1 or Slc22a2 or Slc22a3 or Slc29a4.
- serotonin [cytosol] → serotonin [extracellular]. MA-R06243, encoded by Slc22a1 or Slc22a2 or Slc22a3 or Slc29a4.
- 2 K+ [cytosol] + 2 Na+ [extracellular] + serotonin [extracellular] → 2 K+ [extracellular] + 2 Na+ [cytosol] + serotonin [cytosol]. MA-R06244, encoded by Slc6a4.
- H+ [cytosol] + serotonin [cytosol] → H+ [extracellular] + serotonin [extracellular]. Serotonin Transport by Ent4 (reversible), encoded by Slc29a4.
- Na+ [extracellular] + serotonin [extracellular] → Na+ [cytosol] + serotonin [cytosol]. MA-R09612, no gene assigned.
- H+ [extracellular] + serotonin [extracellular] → H+ [cytosol] + serotonin [cytosol]. Serotonin Transport by Ent4, encoded by Slc29a4.
- serotonin [extracellular] → serotonin [cytosol]. (reversible), encoded by Slc22a1 or Slc22a2 or Slc22a3 or Slc29a4.
- prostaglandin E2 [extracellular] → prostaglandin E2 [cytosol]. MA-R06246, encoded by Slc22a1 or Slc22a2 or Slc22a3 or Slco2a1 or Slco3a1.
- ATP [cytosol] + H2O [cytosol] + prostaglandin E2 [cytosol] → ADP [cytosol] + H+ [cytosol] + Pi [cytosol] + prostaglandin E2 [extracellular]. MA-R08935, encoded by Abcc4.
- prostaglandin E2 [cytosol] → prostaglandin E2 [endoplasmic reticulum]. Transport of Prostaglandin E2, Endoplasmatic Reticulum (reversible) (EC 6.2.1.2), no gene assigned.
- prostaglandin E2 [endoplasmic reticulum] → prostaglandin E2 [cytosol]. Transport of Prostaglandin E2, Endoplasmatic Reticulum (EC 6.2.1.2), no gene assigned.
- prostaglandin E2 [cytosol] → prostaglandin E2 [mitochondria]. Transport of Prostaglandin E2, Mitochondrial (reversible), no gene assigned.
- prostaglandin E2 [mitochondria] → prostaglandin E2 [cytosol]. Transport of Prostaglandin E2, Mitochondrial, no gene assigned.
- prostaglandin F2alpha [extracellular] → prostaglandin F2alpha [cytosol]. MA-R06247, encoded by Slc22a1 or Slc22a2 or Slc22a3 or Slco2a1.
- LTD4 [cytosol] → LTD4 [extracellular]. MA-R06251, no gene assigned.
- LTD4 [extracellular] → LTD4 [cytosol]. (reversible), no gene assigned.
- LTD4 [cytosol] → LTD4 [endoplasmic reticulum]. MA-R08553, no gene assigned.
- LTD4 [endoplasmic reticulum] → LTD4 [cytosol]. (reversible), no gene assigned.
- thromboxane B2 [cytosol] → thromboxane B2 [extracellular]. MA-R06253, encoded by Slc22a19.
- thromboxane B2 [extracellular] → thromboxane B2 [cytosol]. (reversible), encoded by Slc22a19.
- thromboxane B2 [cytosol] → thromboxane B2 [endoplasmic reticulum]. Transport of Thromboxane B2, no gene assigned.
- thromboxane B2 [endoplasmic reticulum] → thromboxane B2 [cytosol]. Transport of Thromboxane B2 (reversible), no gene assigned.
- ATP [cytosol] + H2O [cytosol] + thromboxane B2 [cytosol] → ADP [cytosol] + H+ [cytosol] + Pi [cytosol] + thromboxane B2 [extracellular]. Transport of Thromboxane B2, no gene assigned.
- leukotriene A4 [cytosol] → leukotriene A4 [extracellular]. MA-R06254, encoded by Slc22a19.
- leukotriene A4 [extracellular] → leukotriene A4 [cytosol]. (reversible), encoded by Slc22a19.
- leukotriene A4 [cytosol] → leukotriene A4 [nucleus]. MA-R01094, no gene assigned.
- leukotriene A4 [nucleus] → leukotriene A4 [cytosol]. (reversible), no gene assigned.
- leukotriene A4 [cytosol] → leukotriene A4 [endoplasmic reticulum]. MA-R08914, no gene assigned.
- leukotriene A4 [endoplasmic reticulum] → leukotriene A4 [cytosol]. (reversible), no gene assigned.
- leukotriene B4 [cytosol] → leukotriene B4 [extracellular]. MA-R06255, encoded by Slc22a19.
- leukotriene B4 [extracellular] → leukotriene B4 [cytosol]. (reversible), encoded by Slc22a19.
- leukotriene B4 [cytosol] → leukotriene B4 [peroxisome]. MA-R01104, no gene assigned.
- leukotriene B4 [peroxisome] → leukotriene B4 [cytosol]. (reversible), no gene assigned.
- leukotriene B4 [cytosol] → leukotriene B4 [endoplasmic reticulum]. MA-R08915, no gene assigned.
- leukotriene B4 [endoplasmic reticulum] → leukotriene B4 [cytosol]. (reversible), no gene assigned.
- leukotriene F4 [cytosol] → leukotriene F4 [extracellular]. MA-R06256, encoded by Slc22a19.
- leukotriene F4 [extracellular] → leukotriene F4 [cytosol]. (reversible), encoded by Slc22a19.
- reverse triiodthyronine [cytosol] → reverse triiodthyronine [extracellular]. MA-R06257, encoded by Slco1b2 or Slco1c1 or Slco4a1.
- reverse triiodthyronine [extracellular] → reverse triiodthyronine [cytosol]. (reversible), encoded by Slco1b2 or Slco1c1 or Slco4a1.
- prostaglandin A1 [cytosol] → prostaglandin A1 [extracellular]. MA-R06259, encoded by Slc22a19.
- prostaglandin A1 [extracellular] → prostaglandin A1 [cytosol]. (reversible), encoded by Slc22a19.
- prostaglandin D2 [extracellular] → prostaglandin D2 [cytosol]. MA-R06266, encoded by Slco2a1.
- deoxyinosine [extracellular] + Na+ [extracellular] → deoxyinosine [cytosol] + Na+ [cytosol]. MA-R06354, encoded by Slc28a2 or Slc28a3.
- deoxyinosine [cytosol] → deoxyinosine [extracellular]. MA-R06369, encoded by Slc29a1 or Slc29a2.
- deoxyinosine [extracellular] + 2 Na+ [extracellular] → deoxyinosine [cytosol] + 2 Na+ [cytosol]. MA-R06365, encoded by Slc28a3.
- alpha-tocotrienol [cytosol] → alpha-tocotrienol [extracellular]. MA-R06424, no gene assigned.
- alpha-tocotrienol [extracellular] → alpha-tocotrienol [cytosol]. (reversible), no gene assigned.
- alpha-tocotrienol [cytosol] → alpha-tocotrienol [endoplasmic reticulum]. MA-R06425, no gene assigned.
- alpha-tocotrienol [endoplasmic reticulum] → alpha-tocotrienol [cytosol]. (reversible), no gene assigned.
- gamma-tocopherol [cytosol] → gamma-tocopherol [extracellular]. MA-R06462, no gene assigned.
- gamma-tocopherol [extracellular] → gamma-tocopherol [cytosol]. (reversible), no gene assigned.
- gamma-tocopherol [cytosol] → gamma-tocopherol [endoplasmic reticulum]. MA-R06463, no gene assigned.
- gamma-tocopherol [endoplasmic reticulum] → gamma-tocopherol [cytosol]. (reversible), no gene assigned.
- alpha-tocopherol [cytosol] → alpha-tocopherol [extracellular]. MA-R06474, encoded by Npc1l1 and Scarb1.
- alpha-tocopherol [extracellular] → alpha-tocopherol [cytosol]. (reversible), encoded by Npc1l1 and Scarb1.
- alpha-tocopherol [cytosol] → alpha-tocopherol [endoplasmic reticulum]. MA-R06475, no gene assigned.
- alpha-tocopherol [endoplasmic reticulum] → alpha-tocopherol [cytosol]. (reversible), no gene assigned.
- alpha-tocopherol [cytosol] + ATP [cytosol] + H2O [cytosol] + 5.2214e-06 prot_P41233 [cytosol] → ADP [cytosol] + alpha-tocopherol [extracellular] + H+ [cytosol] + Pi [cytosol]. Efflux of Alpha-Tocopherol into the Lyphatics in Chylomicrons (No1), encoded by Abca1.
- hydrogen-cyanide [cytosol] → hydrogen-cyanide [extracellular]. MA-R06516, no gene assigned.
- hydrogen-cyanide [extracellular] → hydrogen-cyanide [cytosol]. (reversible), no gene assigned.
- hydrogen-cyanide [cytosol] → hydrogen-cyanide [mitochondria]. MA-R06517, no gene assigned.
- hydrogen-cyanide [mitochondria] → hydrogen-cyanide [cytosol]. (reversible), no gene assigned.
- nitrite [cytosol] → nitrite [extracellular]. MA-R06991, no gene assigned.
- H+ [extracellular] + nitrite [extracellular] → H+ [cytosol] + nitrite [cytosol]. Nitrite Dioxide Transport, Assumed Diffusion, no gene assigned.
- H+ [cytosol] + nitrite [cytosol] → H+ [extracellular] + nitrite [extracellular]. Nitrite Dioxide Transport, Assumed Diffusion (reversible), no gene assigned.
- nitrite [extracellular] → nitrite [cytosol]. (reversible), no gene assigned.
- xylitol [cytosol] → xylitol [extracellular]. MA-R07253, no gene assigned.
- xylitol [extracellular] → xylitol [cytosol]. (reversible), no gene assigned.
- n2m2nmasn [Golgi apparatus] → n2m2nmasn [extracellular]. MA-R07583, no gene assigned.
- n2m2nmasn [extracellular] → n2m2nmasn [lysosome]. MA-R07584, no gene assigned.
- n2m2nmasn [extracellular] → n2m2nmasn [Golgi apparatus]. (reversible), no gene assigned.
- 2-acetyl-1-alkyl-sn-glycero-3-phosphocholine [cytosol] → 2-acetyl-1-alkyl-sn-glycero-3-phosphocholine [extracellular]. MA-R07608, no gene assigned.
- 2-acetyl-1-alkyl-sn-glycero-3-phosphocholine [extracellular] → 2-acetyl-1-alkyl-sn-glycero-3-phosphocholine [cytosol]. (reversible), no gene assigned.
- 2-acetyl-1-alkyl-sn-glycero-3-phosphocholine + ATP + H2O → pmet_MA-R11582 in the cytosol. Transport of 1-Alkyl 2-Acteylglycerol 3-Phosphocholine (arm), encoded by Abca1 or Abcb4 or Atp10a or Atp8b1 or Atp8b2.
- 5.2214e-06 prot_P41233 [cytosol] + pmet_MA-R11582 [cytosol] → 2-acetyl-1-alkyl-sn-glycero-3-phosphocholine [extracellular] + ADP [cytosol] + H+ [cytosol] + Pi [cytosol]. Transport of 1-Alkyl 2-Acteylglycerol 3-Phosphocholine (No1), encoded by Abca1.
- 5.2214e-06 prot_P21440 [cytosol] + pmet_MA-R11582 [cytosol] → 2-acetyl-1-alkyl-sn-glycero-3-phosphocholine [extracellular] + ADP [cytosol] + H+ [cytosol] + Pi [cytosol]. Transport of 1-Alkyl 2-Acteylglycerol 3-Phosphocholine (No2), encoded by Abcb4.
- 5.2214e-06 prot_O54827 [cytosol] + pmet_MA-R11582 [cytosol] → 2-acetyl-1-alkyl-sn-glycero-3-phosphocholine [extracellular] + ADP [cytosol] + H+ [cytosol] + Pi [cytosol]. Transport of 1-Alkyl 2-Acteylglycerol 3-Phosphocholine (No3), encoded by Atp10a.
- 5.2214e-06 prot_Q148W0 [cytosol] + pmet_MA-R11582 [cytosol] → 2-acetyl-1-alkyl-sn-glycero-3-phosphocholine [extracellular] + ADP [cytosol] + H+ [cytosol] + Pi [cytosol]. Transport of 1-Alkyl 2-Acteylglycerol 3-Phosphocholine (No4), encoded by Atp8b1.
- 5.2214e-06 prot_P98199 [cytosol] + pmet_MA-R11582 [cytosol] → 2-acetyl-1-alkyl-sn-glycero-3-phosphocholine [extracellular] + ADP [cytosol] + H+ [cytosol] + Pi [cytosol]. Transport of 1-Alkyl 2-Acteylglycerol 3-Phosphocholine (No5), encoded by Atp8b2.
- 1-organyl-2-lyso-sn-glycero-3-phosphocholine [cytosol] → 1-organyl-2-lyso-sn-glycero-3-phosphocholine [extracellular]. MA-R07609, no gene assigned.
- 1-organyl-2-lyso-sn-glycero-3-phosphocholine [extracellular] → 1-organyl-2-lyso-sn-glycero-3-phosphocholine [cytosol]. (reversible), no gene assigned.
- 3 adrenaline [cytosol] + 2 ATP [cytosol] + 2 H2O [cytosol] → 2 ADP [cytosol] + 3 adrenaline [extracellular] + 2 H+ [cytosol] + 2 Pi [cytosol]. MA-R07635, encoded by Slc18a1 or Slc18a2.
- adrenaline [extracellular] → adrenaline [cytosol]. (reversible), encoded by Slc22a1 or Slc22a2 or Slc29a4.
- adrenaline [cytosol] → adrenaline [extracellular]. MA-R09192, encoded by Slc22a1 or Slc22a2 or Slc29a4.
- adrenaline [cytosol] + ATP [cytosol] + H2O [cytosol] → ADP [cytosol] + adrenaline [extracellular] + H+ [cytosol] + Pi [cytosol]. Adrenaline Secretion via Secretory Vesicle (ATP Driven), encoded by Slc18a1 or Slc18a2.
- D-aspartate [extracellular] + H+ [extracellular] + K+ [cytosol] + 3 Na+ [extracellular] → D-aspartate [cytosol] + H+ [cytosol] + K+ [extracellular] + 3 Na+ [cytosol]. MA-R07639, encoded by Slc1a1 or Slc1a2 or Slc1a3 or Slc1a6 or Slc1a7.
- D-aspartate [cytosol] → D-aspartate [peroxisome]. MA-R07640, no gene assigned.
- D-aspartate [peroxisome] → D-aspartate [cytosol]. (reversible), no gene assigned.
- D-aspartate [cytosol] → D-aspartate [extracellular]. D-Aspartate Transport, Extracellular, no gene assigned.
- D-aspartate [extracellular] → D-aspartate [cytosol]. D-Aspartate Transport, Extracellular (reversible), no gene assigned.
- apoC-lys [cytosol] → apoC-lys [extracellular]. MA-R07660, no gene assigned.
- apoC-lys [extracellular] → apoC-lys [cytosol]. (reversible), no gene assigned.
- biotin [extracellular] + H+ [extracellular] → biotin [cytosol] + H+ [cytosol]. MA-R07666, encoded by Slc16a1.
- biotin [cytosol] → biotin [nucleus]. MA-R07665, no gene assigned.
- biotin [nucleus] → biotin [cytosol]. (reversible), no gene assigned.
- biotin [cytosol] + H+ [cytosol] → H+ [mitochondria] + biotin [mitochondria]. Biotin Reversible Transport via Proton Symport, Mitochondria (EC 3.5.1.12), encoded by Slc16a1.
- H+ [mitochondria] + biotin [mitochondria] → biotin [cytosol] + H+ [cytosol]. Biotin Reversible Transport via Proton Symport, Mitochondria (reversible) (EC 3.5.1.12), encoded by Slc16a1.
- biotin [cytosol] → biotin [extracellular]. Release of Biotin Across the Basolatral Membrane, no gene assigned.
- ATP [cytosol] + biotin [extracellular] + H2O [cytosol] + 2 Na+ [extracellular] → ADP [cytosol] + biotin [cytosol] + H+ [cytosol] + 2 Na+ [cytosol] + Pi [cytosol]. MA-R07667, encoded by Slc5a6.
- biotin [extracellular] + 2 Na+ [extracellular] → biotin [cytosol] + 2 Na+ [cytosol]. MA-R09609, encoded by Slc5a6.
- ATP [cytosol] + biotin [extracellular] + H2O [cytosol] + Na+ [extracellular] → ADP [cytosol] + biotin [cytosol] + H+ [cytosol] + Na+ [cytosol] + Pi [cytosol]. Biotin Transport via Sodium Symport, encoded by Slc5a6.
- biotin [extracellular] + H+ [cytosol] → biotin [cytosol] + H+ [extracellular]. Biotin Uptake (Antiport), encoded by Slc19a3.
- 1-methylnicotinamide [cytosol] + ATP [cytosol] + H2O [cytosol] → 1-methylnicotinamide [extracellular] + ADP [cytosol] + H+ [cytosol] + Pi [cytosol]. MA-R07679, no gene assigned.
- 1-methylnicotinamide [extracellular] → 1-methylnicotinamide [cytosol]. (reversible), encoded by Slc22a1 or Slc22a2.
- 1-methylnicotinamide [cytosol] → 1-methylnicotinamide [extracellular]. MA-R09618, encoded by Slc22a1 or Slc22a2.
- PNP [cytosol] → PNP [extracellular]. MA-R07690, no gene assigned.
- PNP [extracellular] → PNP [cytosol]. (reversible), no gene assigned.
- ATP [cytosol] + cAMP [cytosol] + H2O [cytosol] → ADP [cytosol] + cAMP [extracellular] + H+ [cytosol] + Pi [cytosol]. MA-R07691, encoded by Abcc4 or Abcc5.
- ATP [cytosol] + cGMP [cytosol] + H2O [cytosol] → ADP [cytosol] + cGMP [extracellular] + H+ [cytosol] + Pi [cytosol]. MA-R07692, encoded by Abcc4 or Abcc5.
- heme [cytosol] → heme [extracellular]. MA-R07735, encoded by Slc46a1.
- heme [extracellular] → heme [cytosol]. (reversible), encoded by Slc46a1.
- heme [cytosol] → heme [mitochondria]. MA-R04760, encoded by Abcb6.
- heme [mitochondria] → heme [cytosol]. (reversible), encoded by Abcb6.
- ATP [cytosol] + H2O [cytosol] + heme [cytosol] + 5.2214e-06 prot_Q7TMS5 [cytosol] → ADP [cytosol] + H+ [cytosol] + heme [extracellular] + Pi [cytosol]. Heme Transport by ABCg2 (No1), encoded by Abcg2.
- CTP [cytosol] → CTP [extracellular]. MA-R07787, no gene assigned.
- CO [cytosol] → CO [extracellular]. MA-R07798, no gene assigned.
- CO [extracellular] → CO [cytosol]. (reversible), no gene assigned.
- ethanolamine [cytosol] → ethanolamine [extracellular]. MA-R07896, no gene assigned.
- ethanolamine [extracellular] → ethanolamine [cytosol]. (reversible), no gene assigned.
- ITP [cytosol] → ITP [extracellular]. MA-R07898, no gene assigned.
- ITP [extracellular] → ITP [cytosol]. (reversible), no gene assigned.
- ITP [cytosol] → ITP [mitochondria]. MA-R07897, no gene assigned.
- ITP [mitochondria] → ITP [cytosol]. (reversible), no gene assigned.
- ITP [cytosol] → ITP [nucleus]. MA-R07795, no gene assigned.
- ITP [nucleus] → ITP [cytosol]. (reversible), no gene assigned.
- dITP [cytosol] → dITP [extracellular]. MA-R07900, no gene assigned.
- dITP [extracellular] → dITP [cytosol]. (reversible), no gene assigned.
- dITP [cytosol] → dITP [mitochondria]. MA-R07899, no gene assigned.
- dITP [mitochondria] → dITP [cytosol]. (reversible), no gene assigned.
- dITP [cytosol] → dITP [nucleus]. MA-R07855, no gene assigned.
- dITP [nucleus] → dITP [cytosol]. (reversible), no gene assigned.
- hemoglobin [cytosol] → hemoglobin [extracellular]. MA-R07901, no gene assigned.
- hemoglobin [extracellular] → hemoglobin [cytosol]. (reversible), no gene assigned.
- dihydroneopterin [cytosol] → dihydroneopterin [extracellular]. MA-R07906, no gene assigned.
- dihydroneopterin [extracellular] → dihydroneopterin [cytosol]. (reversible), no gene assigned.
- 6beta-hydroxytestosterone [cytosol] → 6beta-hydroxytestosterone [extracellular]. MA-R07961, no gene assigned.
- 6beta-hydroxytestosterone [extracellular] → 6beta-hydroxytestosterone [cytosol]. (reversible), no gene assigned.
- 6beta-hydroxytestosterone [cytosol] → 6beta-hydroxytestosterone [endoplasmic reticulum]. MA-R07960, no gene assigned.
- 6beta-hydroxytestosterone [endoplasmic reticulum] → 6beta-hydroxytestosterone [cytosol]. (reversible), no gene assigned.
- 5alpha-dihydrotestosterone-sulfate [cytosol] → 5alpha-dihydrotestosterone-sulfate [extracellular]. MA-R07975, no gene assigned.
- 5alpha-dihydrotestosterone-sulfate [extracellular] → 5alpha-dihydrotestosterone-sulfate [cytosol]. (reversible), no gene assigned.
- testosterone sulfate [cytosol] → testosterone sulfate [extracellular]. MA-R07979, no gene assigned.
- testosterone sulfate [extracellular] → testosterone sulfate [cytosol]. (reversible), no gene assigned.
- vitamin D2 [cytosol] → vitamin D2 [extracellular]. MA-R07994, no gene assigned.
- vitamin D2 [extracellular] → vitamin D2 [cytosol]. (reversible), no gene assigned.
- vitamin D2 [cytosol] → vitamin D2 [mitochondria]. MA-R07995, no gene assigned.
- vitamin D2 [mitochondria] → vitamin D2 [cytosol]. (reversible), no gene assigned.
- 25-hydroxyvitamin D2 [cytosol] → 25-hydroxyvitamin D2 [extracellular]. MA-R07997, no gene assigned.
- 25-hydroxyvitamin D2 [extracellular] → 25-hydroxyvitamin D2 [cytosol]. (reversible), no gene assigned.
- 25-hydroxyvitamin D2 [cytosol] → 25-hydroxyvitamin D2 [mitochondria]. MA-R07998, no gene assigned.
- 25-hydroxyvitamin D2 [mitochondria] → 25-hydroxyvitamin D2 [cytosol]. (reversible), no gene assigned.
- calcidiol [cytosol] → calcidiol [extracellular]. MA-R08010, no gene assigned.
- calcidiol [extracellular] → calcidiol [cytosol]. (reversible), no gene assigned.
- calcidiol [cytosol] → calcidiol [mitochondria]. MA-R08009, no gene assigned.
- calcidiol [mitochondria] → calcidiol [cytosol]. (reversible), no gene assigned.
- vitamin D3 [cytosol] → vitamin D3 [extracellular]. MA-R08015, no gene assigned.
- L-lysine [cytosol] → L-lysine [extracellular]. MA-R08023, no gene assigned.
- L-lysine [extracellular] → L-lysine [nucleus]. Peptide (Lysine) Nuclear Transport via Diffusion (EC 3.1.4.17), no gene assigned.
- L-lysine [nucleus] → L-lysine [cytosol]. (reversible), no gene assigned.
- L-lysine [cytosol] → L-lysine [nucleus]. MA-R08024, no gene assigned.
- L-lysine [nucleus] → L-lysine [extracellular]. Peptide (Lysine) Nuclear Transport via Diffusion (reversible) (EC 3.1.4.17), no gene assigned.
- L-lysine [extracellular] → L-lysine [cytosol]. (reversible), no gene assigned.
- debrisoquin [cytosol] → debrisoquin [extracellular]. MA-R08031, encoded by Slc22a2.
- debrisoquin [extracellular] → debrisoquin [cytosol]. (reversible), encoded by Slc22a2.
- 4-hydroxy-debrisoquine [cytosol] → 4-hydroxy-debrisoquine [extracellular]. MA-R08033, no gene assigned.
- 4-hydroxy-debrisoquine [extracellular] → 4-hydroxy-debrisoquine [cytosol]. (reversible), no gene assigned.
- 4-nitrocatechol [cytosol] → 4-nitrocatechol [extracellular]. MA-R08035, no gene assigned.
- 4-nitrocatechol [extracellular] → 4-nitrocatechol [cytosol]. (reversible), no gene assigned.
- coumarin [cytosol] → coumarin [extracellular]. MA-R08039, no gene assigned.
- coumarin [extracellular] → coumarin [cytosol]. (reversible), no gene assigned.
- umbelliferone [cytosol] → umbelliferone [extracellular]. MA-R08041, no gene assigned.
- umbelliferone [extracellular] → umbelliferone [cytosol]. (reversible), no gene assigned.
- antipyrine [cytosol] → antipyrine [extracellular]. MA-R08042, no gene assigned.
- antipyrine [extracellular] → antipyrine [cytosol]. (reversible), no gene assigned.
- edaravone [cytosol] → edaravone [extracellular]. MA-R08044, no gene assigned.
- edaravone [extracellular] → edaravone [cytosol]. (reversible), no gene assigned.
- omeprazole [cytosol] → omeprazole [extracellular]. MA-R08045, no gene assigned.
- omeprazole [extracellular] → omeprazole [cytosol]. (reversible), no gene assigned.
- 5-hydroxy-omeprazole [cytosol] → 5-hydroxy-omeprazole [extracellular]. MA-R08047, no gene assigned.
- 5-hydroxy-omeprazole [extracellular] → 5-hydroxy-omeprazole [cytosol]. (reversible), no gene assigned.
- paclitaxel [cytosol] → paclitaxel [extracellular]. MA-R08048, no gene assigned.
- paclitaxel [extracellular] → paclitaxel [cytosol]. (reversible), no gene assigned.
- 6-hydroxypaclitaxel [cytosol] → 6-hydroxypaclitaxel [extracellular]. MA-R08050, no gene assigned.
- 6-hydroxypaclitaxel [extracellular] → 6-hydroxypaclitaxel [cytosol]. (reversible), no gene assigned.
- tolbutamide [cytosol] → tolbutamide [extracellular]. MA-R08051, no gene assigned.
- tolbutamide [extracellular] → tolbutamide [cytosol]. (reversible), no gene assigned.
- 4-hydroxy-tolbutamide [cytosol] → 4-hydroxy-tolbutamide [extracellular]. MA-R08053, no gene assigned.
- 4-hydroxy-tolbutamide [extracellular] → 4-hydroxy-tolbutamide [cytosol]. (reversible), no gene assigned.
- nifedipine [cytosol] → nifedipine [extracellular]. MA-R08054, no gene assigned.
- nifedipine [extracellular] → nifedipine [cytosol]. (reversible), no gene assigned.
- hydroxy-nifedipine [cytosol] → hydroxy-nifedipine [extracellular]. MA-R08056, no gene assigned.
- hydroxy-nifedipine [extracellular] → hydroxy-nifedipine [cytosol]. (reversible), no gene assigned.
- ebastine [cytosol] → ebastine [extracellular]. MA-R08057, no gene assigned.
- ebastine [extracellular] → ebastine [cytosol]. (reversible), no gene assigned.
- ebastine [cytosol] → ebastine [endoplasmic reticulum]. MA-R08058, no gene assigned.
- ebastine [endoplasmic reticulum] → ebastine [cytosol]. (reversible), no gene assigned.
- hydroxylated-ebastine [cytosol] → hydroxylated-ebastine [extracellular]. MA-R08061, no gene assigned.
- hydroxylated-ebastine [extracellular] → hydroxylated-ebastine [cytosol]. (reversible), no gene assigned.
- hydroxylated-ebastine [cytosol] → hydroxylated-ebastine [endoplasmic reticulum]. MA-R08060, no gene assigned.
- hydroxylated-ebastine [endoplasmic reticulum] → hydroxylated-ebastine [cytosol]. (reversible), no gene assigned.
- deoxyribose [cytosol] → deoxyribose [extracellular]. MA-R08073, no gene assigned.
- deoxyribose [extracellular] → deoxyribose [cytosol]. (reversible), no gene assigned.
- 2-methylcitrate [cytosol] → 2-methylcitrate [extracellular]. MA-R08079, no gene assigned.
- 2-methylcitrate [extracellular] → 2-methylcitrate [cytosol]. (reversible), no gene assigned.
- 3,4-dihydroxyphenylethyleneglycol [cytosol] → 3,4-dihydroxyphenylethyleneglycol [extracellular]. MA-R08080, no gene assigned.
- 3,4-dihydroxyphenylethyleneglycol [extracellular] → 3,4-dihydroxyphenylethyleneglycol [cytosol]. (reversible), no gene assigned.
- 4-nitrophenyl-sulfate [cytosol] → 4-nitrophenyl-sulfate [extracellular]. MA-R08101, no gene assigned.
- 4-nitrophenyl-sulfate [extracellular] → 4-nitrophenyl-sulfate [cytosol]. (reversible), no gene assigned.
- 5-alpha-dihydrotestosterone [cytosol] → 5-alpha-dihydrotestosterone [extracellular]. MA-R08104, no gene assigned.
- 5-alpha-dihydrotestosterone [extracellular] → 5-alpha-dihydrotestosterone [cytosol]. (reversible), no gene assigned.
- 5-alpha-dihydrotestosterone [cytosol] → 5-alpha-dihydrotestosterone [endoplasmic reticulum]. MA-R07988, no gene assigned.
- 5-alpha-dihydrotestosterone [endoplasmic reticulum] → 5-alpha-dihydrotestosterone [cytosol]. (reversible), no gene assigned.
- gal-glcnac-gal-globoside [cytosol] → gal-glcnac-gal-globoside [extracellular]. MA-R08154, no gene assigned.
- gal-glcnac-gal-globoside [extracellular] → gal-glcnac-gal-globoside [cytosol]. (reversible), no gene assigned.
- gal-glcnac-gal-globoside [cytosol] → gal-glcnac-gal-globoside [Golgi apparatus]. MA-R08153, no gene assigned.
- gal-glcnac-gal-globoside [Golgi apparatus] → gal-glcnac-gal-globoside [cytosol]. (reversible), no gene assigned.
- sialyl(1,3)-sialyl(2,6)-galactosylgloboside [cytosol] → sialyl(1,3)-sialyl(2,6)-galactosylgloboside [extracellular]. MA-R08158, no gene assigned.
- sialyl(1,3)-sialyl(2,6)-galactosylgloboside [extracellular] → sialyl(1,3)-sialyl(2,6)-galactosylgloboside [cytosol]. (reversible), no gene assigned.
- sialyl(1,3)-sialyl(2,6)-galactosylgloboside [cytosol] → sialyl(1,3)-sialyl(2,6)-galactosylgloboside [Golgi apparatus]. MA-R08157, no gene assigned.
- sialyl(1,3)-sialyl(2,6)-galactosylgloboside [Golgi apparatus] → sialyl(1,3)-sialyl(2,6)-galactosylgloboside [cytosol]. (reversible), no gene assigned.
- sialyl(2,3)-sialyl(2,6)-galactosylgloboside [cytosol] → sialyl(2,3)-sialyl(2,6)-galactosylgloboside [extracellular]. MA-R08161, no gene assigned.
- sialyl(2,3)-sialyl(2,6)-galactosylgloboside [extracellular] → sialyl(2,3)-sialyl(2,6)-galactosylgloboside [cytosol]. (reversible), no gene assigned.
- sialyl(2,3)-sialyl(2,6)-galactosylgloboside [cytosol] → sialyl(2,3)-sialyl(2,6)-galactosylgloboside [Golgi apparatus]. MA-R08160, no gene assigned.
- sialyl(2,3)-sialyl(2,6)-galactosylgloboside [Golgi apparatus] → sialyl(2,3)-sialyl(2,6)-galactosylgloboside [cytosol]. (reversible), no gene assigned.
- disialylgalactosylgloboside [cytosol] → disialylgalactosylgloboside [extracellular]. MA-R08164, no gene assigned.
- disialylgalactosylgloboside [extracellular] → disialylgalactosylgloboside [cytosol]. (reversible), no gene assigned.
- disialylgalactosylgloboside [cytosol] → disialylgalactosylgloboside [Golgi apparatus]. MA-R08163, no gene assigned.
- disialylgalactosylgloboside [Golgi apparatus] → disialylgalactosylgloboside [cytosol]. (reversible), no gene assigned.
- digalactosylceramidesulfate [cytosol] → digalactosylceramidesulfate [extracellular]. MA-R08214, no gene assigned.
- digalactosylceramidesulfate [extracellular] → digalactosylceramidesulfate [cytosol]. (reversible), no gene assigned.
- digalactosylceramidesulfate [cytosol] → digalactosylceramidesulfate [Golgi apparatus]. MA-R08213, no gene assigned.
- digalactosylceramidesulfate [Golgi apparatus] → digalactosylceramidesulfate [cytosol]. (reversible), no gene assigned.
- ATP + digalactosylceramidesulfate + H2O → pmet_MA-R11648 in the cytosol. Extracellular Transport of Digalactosylceramidesulfate, Active Transport (arm), encoded by Abcb1a or Abcc1.
- pmet_MA-R11648 [cytosol] + 5.2214e-06 prot_P21447 [cytosol] → ADP [cytosol] + digalactosylceramidesulfate [extracellular] + H+ [cytosol] + Pi [cytosol]. Extracellular Transport of Digalactosylceramidesulfate, Active Transport (No1), encoded by Abcb1a.
- 5.2214e-06 prot_O35379 [cytosol] + pmet_MA-R11648 [cytosol] → ADP [cytosol] + digalactosylceramidesulfate [extracellular] + H+ [cytosol] + Pi [cytosol]. Extracellular Transport of Digalactosylceramidesulfate, Active Transport (No2), encoded by Abcc1.
- fucosyl-galactosylgloboside [cytosol] → fucosyl-galactosylgloboside [extracellular]. MA-R08223, no gene assigned.
- fucosyl-galactosylgloboside [extracellular] → fucosyl-galactosylgloboside [cytosol]. (reversible), no gene assigned.
- fucosyl-galactosylgloboside [cytosol] → fucosyl-galactosylgloboside [Golgi apparatus]. MA-R08222, no gene assigned.
- fucosyl-galactosylgloboside [Golgi apparatus] → fucosyl-galactosylgloboside [cytosol]. (reversible), no gene assigned.
- 9-O-acetylated-GD3 [cytosol] → 9-O-acetylated-GD3 [extracellular]. MA-R08229, no gene assigned.
- 9-O-acetylated-GD3 [extracellular] → 9-O-acetylated-GD3 [cytosol]. (reversible), no gene assigned.
- 9-O-acetylated-GD3 [cytosol] → 9-O-acetylated-GD3 [Golgi apparatus]. MA-R08230, no gene assigned.
- 9-O-acetylated-GD3 [Golgi apparatus] → 9-O-acetylated-GD3 [cytosol]. (reversible), no gene assigned.
- 9-O-acetylated-GT3 [cytosol] → 9-O-acetylated-GT3 [extracellular]. MA-R08231, no gene assigned.
- 9-O-acetylated-GT3 [extracellular] → 9-O-acetylated-GT3 [cytosol]. (reversible), no gene assigned.
- 9-O-acetylated-GT3 [cytosol] → 9-O-acetylated-GT3 [Golgi apparatus]. MA-R08232, no gene assigned.
- 9-O-acetylated-GT3 [Golgi apparatus] → 9-O-acetylated-GT3 [cytosol]. (reversible), no gene assigned.
- sphinganine-1-phosphate [cytosol] → sphinganine-1-phosphate [extracellular]. MA-R08240, no gene assigned.